AGORA2 Enterococcus faecalis B1851, a genome-scale metabolic model of Enterococcus faecalis B1851: subsystems with one or two reactions

- 2-Hydroxymuconate <-> 4-Oxalocrotonate in the cytosol. 4-oxalocrotonate tautomerase (EC 5.3.2.6), encoded by SO5_RS17985.
- 2-Carboxy-2,5-dihydro-5-oxofuran-2-acetate + H+ -> 5-Oxo-4,5-dihydrofuran-2-acetate + CO2 in the cytosol. 4-carboxymuconolactone decarboxylase (EC 4.1.1.44), encoded by SO5_RS18630.
Subsystem: Benzoate degradation

- H2O + O-Phospho-4-hydroxy-L-threonine -> 4-Hydroxy-L-threonine + phosphate in the cytosol. 4-Hydroxy-L-threonine synthase (EC 4.2.3.1), encoded by SO5_RS16090.
- ATP + Pyridoxal -> ADP + H+ + Pyridoxal 5-phosphate in the cytosol. Pyridoxal Kinase (EC 2.7.1.35), no gene assigned.
Subsystem: Vitamin B6 metabolism

- 4-nitrophenyl phosphate(2-) + H2O -> H+ + phosphate + 4-Hydroxynitrobenzene, p-Nitrophenol in the cytosol. 4-Nitrophenyl phosphate phosphohydrolase (EC 3.1.3.1, 3.1.3.2, 3.1.3.41), encoded by SO5_RS18975.
Subsystem: Aminobenzoate degradation

- L-ascorbate-6-phosphate + H2O -> 3-keto-L-gulonate-6-phosphate + H+ in the cytosol. L-ascorbate 6-phosphate lactonase (EC 3.1.1.-), encoded by SO5_RS10135.
Subsystem: Ascorbate and aldarate metabolism

- L-aspartate + H+ -> beta-alanine + CO2 in the cytosol. Aspartate 1-Decarboxylase (EC 4.1.1.11, 4.1.1.15), encoded by 1157381.3.1787.peg.
Subsystem: Beta-alanine metabolism

- Holocarboxylase (biotin covalent bound to Lys residue of apoC) + ATP + Bicarbonate -> ADP + Carboxybiotin-carboxyl-carrier protein + H+ + phosphate in the cytosol. biotin-carboxyl-carrier-protein:carbon-dioxide ligase (ADP-forming), encoded by SO5_RS20215 and unknown gene and SO5_RS18070 and SO5_RS18080.
Subsystem: Biotin metabolism

- dTTP + D-Glucose 1-phosphate + H+ -> dTDP-glucose(2-) + Diphosphate in the cytosol. Glucose-1-Phosphate Thymidylyltransferase (EC 2.7.7.24), encoded by SO5_RS15260.
- dTDP-glucose(2-) -> dTDP-4-dehydro-6-deoxy-alpha-D-glucose(2-) + H2O in the cytosol. DTDPglucose 4, 6-Dehydratase (EC 4.2.1.46), encoded by SO5_RS15250 or SO5_RS15165.
Subsystem: Nucleotide sugar metabolism

- H2O + Lactulose -> D-Fructose + D-Galactose in the cytosol. B-galactosidase (Lactulose), encoded by 1157381.3.1781_15.peg or 1157381.3.2496_12.peg or 1157381.3.791_15.peg.
Subsystem: Heparan sulfate degradation

- L-Glutamyl-tRNA(Glu) + H+ + NADPH -> L-Glutamate 1-semialdehyde + NADP+ + tRNA (Glu) in the cytosol. glutamyl-tRNA reductase (EC 1.2.1.70), no gene assigned.
- ATP + L-glutamate + tRNA (Glu) -> AMP + L-Glutamyl-tRNA(Glu) + Diphosphate in the cytosol. Glutamyl-tRNA synthetase (EC 6.1.1.17), encoded by SO5_RS04415.
Subsystem: tRNA Charging

- GTP + H2O -> 7,8-dihydroneopterin 3-triphosphate(4-) + Formate + H+ in the cytosol. GTP Cyclohydrolase I (EC 3.5.4.16), encoded by 1157381.3.3091_1.peg.
Subsystem: Tetrahydrobiopterin metabolism

- CO2 + H2O <-> H+ + Bicarbonate in the cytosol. Carboxylic Acid Dissociation (EC 4.2.1.1), no gene assigned.
Subsystem: Miscellaneous

- H2O + selenomethionine <-> 2-Oxobutanoate + Methaneselenol + Ammonium in the cytosol. Cystathionine Gamma-Lyase (EC 4.4.1.1), encoded by 1157381.3.279.peg.
- ATP + H2O + Selenide -> AMP + phosphate + Selenophosphate in the cytosol. Selenophosphate Synthase (EC 2.7.9.3), encoded by SO5_RS16625.
Subsystem: Selenoamino acid metabolism

- H2O + Isochorismate -> 2,3-Dihydro-2,3-dihydroxybenzoate + Pyruvate in the cytosol. isochorismatase (EC 3.3.2.1), encoded by SO5_RS19540.
Subsystem: Biosynthesis of siderophore group nonribosomal peptides

- H+ + Oxaloacetate -> CO2 + Pyruvate in the cytosol. Oxaloacetate Decarboxylase (EC 1.1.1.38, 1.1.1.40, 4.1.1.-, 4.1.1.3), encoded by SO5_RS04135 or SO5_RS04175 or SO5_RS04170 or SO5_RS04130.
- ATP + D-glycerate -> 3-Phospho-D-glycerate + ADP + H+ in the cytosol. ATP:(R)-Glycerate 3-Phosphotransferase Ec:2.7.1.31, encoded by SO5_RS16985.
Subsystem: Unassigned

- H2O + Diphosphate -> H+ + 2 phosphate in the cytosol. Inorganic Diphosphatase (EC 3.6.1.1), encoded by SO5_RS12485.
Subsystem: Oxidative phosphorylation

- ATP + Lipoate <-> lipoyl-AMP(1-) + Diphosphate in the cytosol. RE1944 (EC 2.3.1.65), encoded by SO5_RS17420 or SO5_RS07790.
Subsystem: Lipoate metabolism

- dTDP-4-dehydro-6-deoxy-L-mannose(2-) + H+ + NADPH <-> dTDP-L-rhamnose + NADP+ in the cytosol. dTDP-4-dehydrorhamnose reductase, reversible (EC 1.1.1.133), encoded by SO5_RS15245.
Subsystem: Lipopolysaccharide biosynthesis

- H2O + Peptide-L-methionine + Oxidized thioredoxin <-> Peptide-L-methionine (R)-S-oxide + Reduced thioredoxin in the cytosol. Peptide-methionine thioredoxin-disulfide S-oxidoreductase, encoded by SO5_RS19870.
Subsystem: Others

- H+ + NADPH + Oxidized thioredoxin <-> NADP+ + Reduced thioredoxin in the cytosol. Thioredoxin reductase (EC 1.8.1.9), encoded by SO5_RS11180 or SO5_RS18200.
Subsystem: Sulfur metabolism